One subsystem of Fig3A_workspace (cristalzucsd/Achromobacter_xylosoxidans), a genome-scale metabolic model of Achromobacter: 6 reactions and 8 genes.

1. Methylglyoxal synthase, EC 4.2.3.3
   Dihydroxyacetone phosphate => Phosphate + Methylglyoxal  (cytosol)
   Genes: 222.273.peg.3859

2. Lactoylglutathione lyase, EC 4.4.1.5
   Reduced glutathione + Methylglyoxal => (R)-S-Lactoylglutathione  (cytosol)
   Genes: 222.273.peg.959

3. Hydroxyacylglutathione hydrolase, EC 3.1.2.6
   (R)-S-Lactoylglutathione + H2O => H+ + Reduced glutathione + D-Lactate  (cytosol)
   Genes: 222.273.peg.797

4. Aldose reductase (methylglyoxal), EC 1.1.1, 1.1.1.-
   H+ + Methylglyoxal + NADPH => NADP+ + Acetol cytosol  (cytosol)
   Genes: 222.273.peg.5172 or 222.273.peg.2259 or 222.273.peg.4746

5. D-Lactaldehyde:NAD+ 1-oxidoreductase, EC 1.1.1.78, 1.1.1.79
   H+ + Methylglyoxal + NADH => NAD+ + D-Lactaldehyde  (cytosol)
   Genes: 222.273.peg.4282

6. Aldose reductase (methylglyoxal) (nadh)
   H+ + Methylglyoxal + NADH => NAD+ + Acetol cytosol  (cytosol)
   Genes: 222.273.peg.4955

Genes: 222.273.peg.3859, 222.273.peg.959, 222.273.peg.797, 222.273.peg.5172, 222.273.peg.2259, 222.273.peg.4746, 222.273.peg.4282, 222.273.peg.4955

Subsystem: Methylglyoxal Metabolism